Reactions with no subsystem in an organism or community that the file does not name (part 2 of 3)
Subsystem of Sphingomonas_sp_MAG_02_testmultiplegenomes (TheMEMOLab/SalmonMicrobialGenomeAtlas_SMGA), a genome-scale metabolic model of an organism or community that the file does not name. It holds 273 reactions and 242 genes.

99. 1 hexadec 7 enoyl sn glycerol 3 phosphate O acyltransferase n C16 1 (R_rxn08087), EC 2.3.1.51
   H+ + Cis-hexadec-9-enoyl-[acyl-carrier protein] (n-C16:1) + 1-hexadec-9-enoyl-sn-glycerol 3-phosphate => ACP + 1,2-dihexadec-9-enoyl-sn-glycerol 3-phosphate  (cytosol)
   Genes: Sphingomonas_sp._MAG_02__testmultiplegenomes.RAST.CDS.3248

100. laurate acyl carrier protein ligase (R_rxn08020), EC 6.2.1.20
   ATP + ACP + Dodecanoate (n-C12:0) => H+ + Diphosphate + AMP + Dodecanoyl-ACP (n-C12:0ACP)  (cytosol)
   Genes: Sphingomonas_sp._MAG_02__testmultiplegenomes.RAST.CDS.1964 or Sphingomonas_sp._MAG_02__testmultiplegenomes.RAST.CDS.2645

101. 1 tetradecanoyl sn glycerol 3 phosphate O acyltransferase n C12 0 (R_rxn08083), EC 2.3.1.51
   H+ + Dodecanoyl-ACP (n-C12:0ACP) + 1-dodecanoyl-sn-glycerol 3-phosphate => ACP + 1,2-didodecanoyl-sn-glycerol 3-phosphate  (cytosol)
   Genes: Sphingomonas_sp._MAG_02__testmultiplegenomes.RAST.CDS.3248

102. CDP diacylglycerol synthetase n C12 0 (R_rxn08306), EC 2.7.7.41
   CTP + 1,2-didodecanoyl-sn-glycerol 3-phosphate => H+ + Diphosphate + CDP-1,2-didodecanoylglycerol  (cytosol)
   Genes: Sphingomonas_sp._MAG_02__testmultiplegenomes.RAST.CDS.744

103. Phosphatidylglycerol synthase n C12 0 (R_rxn09108), EC 2.7.8.5
   Glycerol 3-phosphate + CDP-1,2-didodecanoylglycerol <=> CMP + Phosphatidylglycerophosphate (didodecanoyl, n-C12:0)  (cytosol)
   Genes: Sphingomonas_sp._MAG_02__testmultiplegenomes.RAST.CDS.2975

104. Phosphatidylserine syntase n C12 0 (R_rxn09205), EC 2.7.8.8
   L-Serine + CDP-1,2-didodecanoylglycerol => 2 H+ + CMP + Phosphatidylserine (didodecanoyl, n-C12:0)  (cytosol)
   Genes: Sphingomonas_sp._MAG_02__testmultiplegenomes.RAST.CDS.1360

105. Phosphatidylserine decarboxylase n C12 0 (R_rxn09197), EC 4.1.1.65
   2 H+ + Phosphatidylserine (didodecanoyl, n-C12:0) => CO2 + Phosphatidylethanolamine (didodecanoyl, n-C12:0)  (cytosol)
   Genes: Sphingomonas_sp._MAG_02__testmultiplegenomes.RAST.CDS.2652 or Sphingomonas_sp._MAG_02__testmultiplegenomes.RAST.CDS.1359

106. glycerol 3 phosphate acyltransferase C12 0 (R_rxn08546), EC 2.3.1.15
   Glycerol 3-phosphate + Dodecanoyl-ACP (n-C12:0ACP) => ACP + 1-dodecanoyl-sn-glycerol 3-phosphate  (cytosol)
   Genes: Sphingomonas_sp._MAG_02__testmultiplegenomes.RAST.CDS.2645 or Sphingomonas_sp._MAG_02__testmultiplegenomes.RAST.CDS.1964

107. Lysophospholipase L1 2 acylglycerophosphotidate n C12 0 periplasm (R_rxn08796), EC 3.1.1.5
   H2O + 1-dodecanoyl-sn-glycerol 3-phosphate <=> H+ + Glycerol 3-phosphate + Dodecanoate (n-C12:0)  (cytosol)
   Genes: Sphingomonas_sp._MAG_02__testmultiplegenomes.RAST.CDS.1006

108. Lysophospholipase L1 2 acylglycerophosphoethanolamine n C12 0 periplasm (R_rxn08803), EC 3.1.1.5
   H2O + 1-Acyl-sn-glycero-3-phosphoethanolamine (n-C12:0) <=> H+ + Sn-Glycero-3-phosphoethanolamine + Dodecanoate (n-C12:0)  (cytosol)
   Genes: Sphingomonas_sp._MAG_02__testmultiplegenomes.RAST.CDS.1006

109. Lysophospholipase L1 2 acylglycerophosphoglycerol n C12 0 periplasm (R_rxn08810), EC 3.1.1.5
   H2O + 1-Acyl-sn-glycero-3-phosphoglycerol (n-C12:0) <=> H+ + Dodecanoate (n-C12:0) + Glycerophosphoglycerol  (cytosol)
   Genes: Sphingomonas_sp._MAG_02__testmultiplegenomes.RAST.CDS.1006

110. Lysophospholipase L2 2 acylglycerophosphotidate n C12 0 (R_rxn08817), EC 3.1.1.5
   H2O + 2-dodecanoyl-sn-glycerol 3-phosphate <=> 2 H+ + Glycerol 3-phosphate + Dodecanoate (n-C12:0)  (cytosol)
   Genes: Sphingomonas_sp._MAG_02__testmultiplegenomes.RAST.CDS.1006

111. Lysophospholipase L2 2 acylglycerophosphoethanolamine n C12 0 (R_rxn08838), EC 3.1.1.5
   H2O + 2-Acyl-sn-glycero-3-phosphoethanolamine (n-C12:0) <=> H+ + Sn-Glycero-3-phosphoethanolamine + Dodecanoate (n-C12:0)  (cytosol)
   Genes: Sphingomonas_sp._MAG_02__testmultiplegenomes.RAST.CDS.1006

112. Lysophospholipase L2 2 acylglycerophosphoglycerol n C12 0 (R_rxn08845), EC 3.1.1.5
   H2O + 2-Acyl-sn-glycero-3-phosphoglycerol (n-C12:0) <=> H+ + Dodecanoate (n-C12:0) + Glycerophosphoglycerol  (cytosol)
   Genes: Sphingomonas_sp._MAG_02__testmultiplegenomes.RAST.CDS.1006

113. Glycerophosphodiester phosphodiesterase (R_rxn08669), EC 3.1.4.46
   H2O + Glycerophosphoglycerol => H+ + Glycerol 3-phosphate + Glycerol  (cytosol)
   Genes: Sphingomonas_sp._MAG_02__testmultiplegenomes.RAST.CDS.2194

114. glycerol 3 phosphate acyltransferase C14 1 (R_rxn08548), EC 2.3.1.15
   2 H+ + Glycerol 3-phosphate + Cis-tetradec-7-enoyl-[acyl-carrier protein] (n-C14:1) => ACP + 1-tetradec-7-enoyl-sn-glycerol 3-phosphate  (cytosol)
   Genes: Sphingomonas_sp._MAG_02__testmultiplegenomes.RAST.CDS.1964 or Sphingomonas_sp._MAG_02__testmultiplegenomes.RAST.CDS.2645

115. Lysophospholipase L1 2 acylglycerophosphotidate n C14 1 periplasm (R_rxn08798), EC 3.1.1.5
   H2O + 1-tetradec-7-enoyl-sn-glycerol 3-phosphate => 2 H+ + Glycerol 3-phosphate + Tetradecenoate (n-C14:1)  (cytosol)
   Genes: Sphingomonas_sp._MAG_02__testmultiplegenomes.RAST.CDS.1006

116. glycerol 3 phosphate acyltransferase C16 0 (R_rxn08549), EC 2.3.1.15
   2 H+ + Glycerol 3-phosphate + Palmitoyl-ACP (n-C16:0ACP) => ACP + 1-hexadecanoyl-sn-glycerol 3-phosphate  (cytosol)
   Genes: Sphingomonas_sp._MAG_02__testmultiplegenomes.RAST.CDS.1964 or Sphingomonas_sp._MAG_02__testmultiplegenomes.RAST.CDS.2645

117. 1 hexadecanoyl sn glycerol 3 phosphate O acyltransferase n C16 0 (R_rxn08086), EC 2.3.1.51
   H+ + Palmitoyl-ACP (n-C16:0ACP) + 1-hexadecanoyl-sn-glycerol 3-phosphate => ACP + 1,2-dihexadecanoyl-sn-glycerol 3-phosphate  (cytosol)
   Genes: Sphingomonas_sp._MAG_02__testmultiplegenomes.RAST.CDS.3248

118. CDP diacylglycerol synthetase n C16 0 (R_rxn08309), EC 2.7.7.41
   CTP + 1,2-dihexadecanoyl-sn-glycerol 3-phosphate => H+ + Diphosphate + CDP-1,2-dihexadecanoylglycerol  (cytosol)
   Genes: Sphingomonas_sp._MAG_02__testmultiplegenomes.RAST.CDS.744

119. Phosphatidylglycerol synthase n C16 0 (R_rxn09111), EC 2.7.8.5
   Glycerol 3-phosphate + CDP-1,2-dihexadecanoylglycerol <=> CMP + Phosphatidylglycerophosphate (dihexadecanoyl, n-C16:0)  (cytosol)
   Genes: Sphingomonas_sp._MAG_02__testmultiplegenomes.RAST.CDS.2975

120. Phosphatidylserine syntase n C16 0 (R_rxn09208), EC 2.7.8.8
   L-Serine + CDP-1,2-dihexadecanoylglycerol => 2 H+ + CMP + Phosphatidylserine (dihexadecanoyl, n-C16:0)  (cytosol)
   Genes: Sphingomonas_sp._MAG_02__testmultiplegenomes.RAST.CDS.1360

121. Phosphatidylserine decarboxylase n C16 0 (R_rxn09200), EC 4.1.1.65
   2 H+ + Phosphatidylserine (dihexadecanoyl, n-C16:0) => CO2 + Phosphatidylethanolamine (dihexadecanoyl, n-C16:0)  (cytosol)
   Genes: Sphingomonas_sp._MAG_02__testmultiplegenomes.RAST.CDS.2652 or Sphingomonas_sp._MAG_02__testmultiplegenomes.RAST.CDS.1359

122. apolipoprotein N acyltransferase phosphatidylethanolamine periplasm (R_rxn08119)
   alipp + Phosphatidylethanolamine (dihexadecanoyl, n-C16:0) <=> H+ + 2-Acyl-sn-glycero-3-phosphoethanolamine (n-C16:0) + lipp  (cytosol)
   Genes: Sphingomonas_sp._MAG_02__testmultiplegenomes.RAST.CDS.310

123. Lysophospholipase L2 2 acylglycerophosphoethanolamine n C16 0 (R_rxn08841), EC 3.1.1.5
   H2O + 2-Acyl-sn-glycero-3-phosphoethanolamine (n-C16:0) <=> H+ + Hexadecanoate (n-C16:0) + Sn-Glycero-3-phosphoethanolamine  (cytosol)
   Genes: Sphingomonas_sp._MAG_02__testmultiplegenomes.RAST.CDS.1006

124. Lysophospholipase L1 2 acylglycerophosphoethanolamine n C14 0 periplasm (R_rxn08804), EC 3.1.1.5
   H2O + 1-Acyl-sn-glycero-3-phosphoethanolamine (n-C14:0) <=> H+ + Sn-Glycero-3-phosphoethanolamine + Tetradecanoate (n-C14:0)  (cytosol)
   Genes: Sphingomonas_sp._MAG_02__testmultiplegenomes.RAST.CDS.1006

125. Lysophospholipase L1 2 acylglycerophosphoethanolamine n C14 1 periplasm (R_rxn08805), EC 3.1.1.5
   H2O + 1-Acyl-sn-glycero-3-phosphoethanolamine (n-C14:1) <=> H+ + Sn-Glycero-3-phosphoethanolamine + Tetradecenoate (n-C14:1)  (cytosol)
   Genes: Sphingomonas_sp._MAG_02__testmultiplegenomes.RAST.CDS.1006

126. Lysophospholipase L1 2 acylglycerophosphoethanolamine n C16 0 periplasm (R_rxn08806), EC 3.1.1.5
   H2O + 1-Acyl-sn-glycero-3-phosphoethanolamine (n-C16:0) <=> H+ + Hexadecanoate (n-C16:0) + Sn-Glycero-3-phosphoethanolamine  (cytosol)
   Genes: Sphingomonas_sp._MAG_02__testmultiplegenomes.RAST.CDS.1006

127. Lysophospholipase L1 2 acylglycerophosphoethanolamine n C16 1 periplasm (R_rxn08807), EC 3.1.1.5
   H2O + 1-Acyl-sn-glycero-3-phosphoethanolamine (n-C16:1) <=> H+ + Sn-Glycero-3-phosphoethanolamine + Hexadecenoate (n-C16:1)  (cytosol)
   Genes: Sphingomonas_sp._MAG_02__testmultiplegenomes.RAST.CDS.1006

128. Lysophospholipase L2 2 acylglycerophosphoethanolamine n C14 0 (R_rxn08839), EC 3.1.1.5
   H2O + 2-Acyl-sn-glycero-3-phosphoethanolamine (n-C14:0) <=> H+ + Sn-Glycero-3-phosphoethanolamine + Tetradecanoate (n-C14:0)  (cytosol)
   Genes: Sphingomonas_sp._MAG_02__testmultiplegenomes.RAST.CDS.1006

129. Lysophospholipase L2 2 acylglycerophosphoethanolamine n C16 1 (R_rxn08842), EC 3.1.1.5
   H2O + 2-Acyl-sn-glycero-3-phosphoethanolamine (n-C16:1) <=> H+ + Sn-Glycero-3-phosphoethanolamine + Hexadecenoate (n-C16:1)  (cytosol)
   Genes: Sphingomonas_sp._MAG_02__testmultiplegenomes.RAST.CDS.1006

130. Lysophospholipase L2 2 acylglycerophosphoethanolamine n C18 0 (R_rxn08843), EC 3.1.1.5
   H2O + 2-Acyl-sn-glycero-3-phosphoethanolamine (n-C18:0) <=> H+ + Sn-Glycero-3-phosphoethanolamine + Octadecanoate (n-C18:0)  (cytosol)
   Genes: Sphingomonas_sp._MAG_02__testmultiplegenomes.RAST.CDS.1006

131. Lysophospholipase L2 2 acylglycerophosphoethanolamine n C18 1 (R_rxn08844), EC 3.1.1.5
   H2O + 2-Acyl-sn-glycero-3-phosphoethanolamine (n-C18:1) <=> H+ + Sn-Glycero-3-phosphoethanolamine + Octadecenoate (n-C18:1)  (cytosol)
   Genes: Sphingomonas_sp._MAG_02__testmultiplegenomes.RAST.CDS.1006

132. Lysophospholipase L1 2 acylglycerophosphotidate n C18 1 periplasm (R_rxn08802), EC 3.1.1.5
   H2O + 1-octadec-11-enoyl-sn-glycerol 3-phosphate <=> 2 H+ + Glycerol 3-phosphate + Octadecenoate (n-C18:1)  (cytosol)
   Genes: Sphingomonas_sp._MAG_02__testmultiplegenomes.RAST.CDS.1006

133. glycerol 3 phosphate dehydrogenase menaquinone 8 (R_rxn08557), EC 1.1.99.5
   Glycerol 3-phosphate + Menaquinone 8 => Dihydroxyacetone phosphate + Menaquinol 8  (cytosol)
   Genes: Sphingomonas_sp._MAG_02__testmultiplegenomes.RAST.CDS.812 or Sphingomonas_sp._MAG_02__testmultiplegenomes.RAST.CDS.868

134. Glycerone phosphate phosphohydrolase (R_rxn00743), EC 3.1.3.1, 3.1.3.2
   H2O + Dihydroxyacetone phosphate => Phosphate + Dihydroxyacetone  (cytosol)
   Genes: Sphingomonas_sp._MAG_02__testmultiplegenomes.RAST.CDS.1165 or Sphingomonas_sp._MAG_02__testmultiplegenomes.RAST.CDS.3302 or Sphingomonas_sp._MAG_02__testmultiplegenomes.RAST.CDS.671

135. fumarate reductase (R_rxn08527), EC 1.3.99.1
   Fumarate + Menaquinol 8 <=> Succinate + Menaquinone 8  (cytosol)
   Genes: Sphingomonas_sp._MAG_02__testmultiplegenomes.RAST.CDS.3404 and Sphingomonas_sp._MAG_02__testmultiplegenomes.RAST.CDS.3403

136. dihydroorotic acid menaquinone 8 (R_rxn08336), EC 1.3.3.1
   dhor_S + Menaquinone 8 => Orotate + Menaquinol 8  (cytosol)
   Genes: Sphingomonas_sp._MAG_02__testmultiplegenomes.RAST.CDS.2112

137. L Lactate dehydrogenase menaquinone (R_rxn08793), EC 1.1.2.3
   L-Lactate + Menaquinone 8 => Pyruvate + Menaquinol 8  (cytosol)
   Genes: Sphingomonas_sp._MAG_02__testmultiplegenomes.RAST.CDS.2304 or Sphingomonas_sp._MAG_02__testmultiplegenomes.RAST.CDS.2465

138. Malate dehydrogenase menaquinone 8 as acceptor (R_rxn08901), EC 1.1.99.16
   L-Malate + Menaquinone 8 => Oxaloacetate + Menaquinol 8  (cytosol)
   Genes: Sphingomonas_sp._MAG_02__testmultiplegenomes.RAST.CDS.2487

139. NADH dehydrogenase menaquinone 8 0 protons (R_rxn08971), EC 1.6.5.3
   H+ + Nicotinamide adenine dinucleotide - reduced + Menaquinone 8 => Nicotinamide adenine dinucleotide + Menaquinol 8  (cytosol)
   Genes: Sphingomonas_sp._MAG_02__testmultiplegenomes.RAST.CDS.98

140. fumarate reductase (R_rxn08528), EC 1.3.99.1
   Fumarate + 2-Demethylmenaquinol 8 <=> Succinate + 2-Demethylmenaquinone 8  (cytosol)
   Genes: Sphingomonas_sp._MAG_02__testmultiplegenomes.RAST.CDS.3404 and Sphingomonas_sp._MAG_02__testmultiplegenomes.RAST.CDS.3403

141. quinone reductase (R_rxn08976), EC 1.6.5.2, 1.6.5.3
   H+ + Nicotinamide adenine dinucleotide - reduced + 2-Demethylmenaquinone 8 => Nicotinamide adenine dinucleotide + 2-Demethylmenaquinol 8  (cytosol)
   Genes: Sphingomonas_sp._MAG_02__testmultiplegenomes.RAST.CDS.98

142. S adenosylmethione 2 demethylmenaquinone methyltransferase (R_rxn10094)
   S-Adenosyl-L-methionine + 2-Demethylmenaquinone 8 => H+ + S-Adenosyl-L-homocysteine + Menaquinone 8  (cytosol)
   Genes: unknown gene

143. Glycerophosphodiester phosphodiesterase Glycerophosphoserine (R_rxn08668), EC 3.1.4.46
   H2O + Glycerophosphoserine <=> H+ + L-Serine + Glycerol 3-phosphate  (cytosol)
   Genes: Sphingomonas_sp._MAG_02__testmultiplegenomes.RAST.CDS.2194

144. Lysophospholipase L1 2 acylglycerophosphotidate n C14 0 periplasm (R_rxn08797), EC 3.1.1.5
   H2O + 1-tetradecanoyl-sn-glycerol 3-phosphate <=> H+ + Glycerol 3-phosphate + Tetradecanoate (n-C14:0)  (cytosol)
   Genes: Sphingomonas_sp._MAG_02__testmultiplegenomes.RAST.CDS.1006

145. Lysophospholipase L1 2 acylglycerophosphotidate n C16 0 periplasm (R_rxn08799), EC 3.1.1.5
   H2O + 1-hexadecanoyl-sn-glycerol 3-phosphate <=> 2 H+ + Glycerol 3-phosphate + Hexadecanoate (n-C16:0)  (cytosol)
   Genes: Sphingomonas_sp._MAG_02__testmultiplegenomes.RAST.CDS.1006

146. Lysophospholipase L1 2 acylglycerophosphotidate n C16 1 periplasm (R_rxn08800), EC 3.1.1.5
   H2O + 1-hexadec-9-enoyl-sn-glycerol 3-phosphate <=> 2 H+ + Glycerol 3-phosphate + Hexadecenoate (n-C16:1)  (cytosol)
   Genes: Sphingomonas_sp._MAG_02__testmultiplegenomes.RAST.CDS.1006

147. Lysophospholipase L1 2 acylglycerophosphotidate n C18 0 periplasm (R_rxn08801), EC 3.1.1.5
   H2O + 1-octadecanoyl-sn-glycerol 3-phosphate <=> H+ + Glycerol 3-phosphate + Octadecanoate (n-C18:0)  (cytosol)
   Genes: Sphingomonas_sp._MAG_02__testmultiplegenomes.RAST.CDS.1006

148. Lysophospholipase L2 2 acylglycerophosphotidate n C14 0 (R_rxn08818), EC 3.1.1.5
   H2O + 2-tetradecanoyl-sn-glycerol 3-phosphate <=> 2 H+ + Glycerol 3-phosphate + Tetradecanoate (n-C14:0)  (cytosol)
   Genes: Sphingomonas_sp._MAG_02__testmultiplegenomes.RAST.CDS.1006

149. Lysophospholipase L2 2 acylglycerophosphotidate n C16 0 (R_rxn08820), EC 3.1.1.5
   H2O + 2-hexadecanoyl-sn-glycerol 3-phosphate <=> 2 H+ + Glycerol 3-phosphate + Hexadecanoate (n-C16:0)  (cytosol)
   Genes: Sphingomonas_sp._MAG_02__testmultiplegenomes.RAST.CDS.1006

150. Lysophospholipase L2 2 acylglycerophosphotidate n C16 1 (R_rxn08821), EC 3.1.1.5
   H2O + 2-hexadec-9-enoyl-sn-glycerol 3-phosphate <=> 2 H+ + Glycerol 3-phosphate + Hexadecenoate (n-C16:1)  (cytosol)
   Genes: Sphingomonas_sp._MAG_02__testmultiplegenomes.RAST.CDS.1006

151. Lysophospholipase L2 2 acylglycerophosphotidate n C18 0 (R_rxn08822), EC 3.1.1.5
   H2O + 2-octadecanoyl-sn-glycerol 3-phosphate <=> 2 H+ + Glycerol 3-phosphate + Octadecanoate (n-C18:0)  (cytosol)
   Genes: Sphingomonas_sp._MAG_02__testmultiplegenomes.RAST.CDS.1006

152. Lysophospholipase L2 2 acylglycerophosphotidate n C18 1 (R_rxn08823), EC 3.1.1.5
   H2O + 2-octadec-11-enoyl-sn-glycerol 3-phosphate <=> 2 H+ + Glycerol 3-phosphate + Octadecenoate (n-C18:1)  (cytosol)
   Genes: Sphingomonas_sp._MAG_02__testmultiplegenomes.RAST.CDS.1006

153. Phosphatidylglycerol synthase n C14 0 (R_rxn09109), EC 2.7.8.5
   Glycerol 3-phosphate + CDP-1,2-ditetradecanoylglycerol <=> CMP + Phosphatidylglycerophosphate (ditetradecanoyl, n-C14:0)  (cytosol)
   Genes: Sphingomonas_sp._MAG_02__testmultiplegenomes.RAST.CDS.2975

154. Phosphatidylglycerol synthase n C14 1 (R_rxn09110), EC 2.7.8.5
   Glycerol 3-phosphate + CDP-1,2-ditetradec-7-enoylglycerol <=> CMP + Phosphatidylglycerophosphate (ditetradec-7-enoyl, n-C14:1)  (cytosol)
   Genes: Sphingomonas_sp._MAG_02__testmultiplegenomes.RAST.CDS.2975

155. Phosphatidylglycerol synthase n C16 1 (R_rxn09112), EC 2.7.8.5
   Glycerol 3-phosphate + CDP-1,2-dihexadec-9-enoylglycerol <=> CMP + Phosphatidylglycerophosphate (dihexadec-9-enoyl, n-C16:1)  (cytosol)
   Genes: Sphingomonas_sp._MAG_02__testmultiplegenomes.RAST.CDS.2975

156. Phosphatidylglycerol synthase n C18 0 (R_rxn09113), EC 2.7.8.5
   Glycerol 3-phosphate + CDP-1,2-dioctadecanoylglycerol <=> CMP + Phosphatidylglycerophosphate (dioctadecanoyl, n-C18:0)  (cytosol)
   Genes: Sphingomonas_sp._MAG_02__testmultiplegenomes.RAST.CDS.2975

157. phosphatidylglycerol phosphate phosphatase periplasm n C18 0 (R_rxn09106), EC 3.1.3.27
   H2O + Phosphatidylglycerophosphate (dioctadecanoyl, n-C18:0) => H+ + Phosphate + Phosphatidylglycerol (dioctadecanoyl, n-C18:0)  (cytosol)
   Genes: unknown gene

158. stearoyl cardiolipin synthase (R_rxn10336)
   2 Phosphatidylglycerol (dioctadecanoyl, n-C18:0) => Glycerol + Cardiolipin (tetraoctadecanoyl, n-C18:0)  (cytosol)
   Genes: unknown gene

159. Phosphatidylglycerol synthase n C18 1 (R_rxn09114), EC 2.7.8.5
   Glycerol 3-phosphate + CDP-1,2-dioctadec-11-enoylglycerol <=> CMP + Phosphatidylglycerophosphate (dioctadec-11-enoyl, n-C18:1)  (cytosol)
   Genes: Sphingomonas_sp._MAG_02__testmultiplegenomes.RAST.CDS.2975

160. Lysophospholipase L1 2 acylglycerophosphoglycerol n C18 1 periplasm (R_rxn08816), EC 3.1.1.5
   H2O + 1-Acyl-sn-glycero-3-phosphoglycerol (n-C18:1) <=> H+ + Glycerophosphoglycerol + Octadecenoate (n-C18:1)  (cytosol)
   Genes: Sphingomonas_sp._MAG_02__testmultiplegenomes.RAST.CDS.1006

161. Lysophospholipase L1 2 acylglycerophosphoglycerol n C14 0 periplasm (R_rxn08811), EC 3.1.1.5
   H2O + 1-Acyl-sn-glycero-3-phosphoglycerol (n-C14:0) <=> H+ + Tetradecanoate (n-C14:0) + Glycerophosphoglycerol  (cytosol)
   Genes: Sphingomonas_sp._MAG_02__testmultiplegenomes.RAST.CDS.1006

162. Lysophospholipase L1 2 acylglycerophosphoglycerol n C14 1 periplasm (R_rxn08812), EC 3.1.1.5
   H2O + 1-Acyl-sn-glycero-3-phosphoglycerol (n-C14:1) <=> H+ + Tetradecenoate (n-C14:1) + Glycerophosphoglycerol  (cytosol)
   Genes: Sphingomonas_sp._MAG_02__testmultiplegenomes.RAST.CDS.1006

163. Lysophospholipase L1 2 acylglycerophosphoglycerol n C16 0 periplasm (R_rxn08813), EC 3.1.1.5
   H2O + 1-Acyl-sn-glycero-3-phosphoglycerol (n-C16:0) <=> H+ + Hexadecanoate (n-C16:0) + Glycerophosphoglycerol  (cytosol)
   Genes: Sphingomonas_sp._MAG_02__testmultiplegenomes.RAST.CDS.1006

164. Lysophospholipase L1 2 acylglycerophosphoglycerol n C16 1 periplasm (R_rxn08814), EC 3.1.1.5
   H2O + 1-Acyl-sn-glycero-3-phosphoglycerol (n-C16:1) <=> H+ + Hexadecenoate (n-C16:1) + Glycerophosphoglycerol  (cytosol)
   Genes: Sphingomonas_sp._MAG_02__testmultiplegenomes.RAST.CDS.1006

165. Lysophospholipase L1 2 acylglycerophosphoglycerol n C18 0 periplasm (R_rxn08815), EC 3.1.1.5
   H2O + 1-Acyl-sn-glycero-3-phosphoglycerol (n-C18:0) <=> H+ + Octadecanoate (n-C18:0) + Glycerophosphoglycerol  (cytosol)
   Genes: Sphingomonas_sp._MAG_02__testmultiplegenomes.RAST.CDS.1006

166. Lysophospholipase L2 2 acylglycerophosphoglycerol n C14 0 (R_rxn08846), EC 3.1.1.5
   H2O + 2-Acyl-sn-glycero-3-phosphoglycerol (n-C14:0) <=> H+ + Tetradecanoate (n-C14:0) + Glycerophosphoglycerol  (cytosol)
   Genes: Sphingomonas_sp._MAG_02__testmultiplegenomes.RAST.CDS.1006

167. Lysophospholipase L2 2 acylglycerophosphoglycerol n C16 0 (R_rxn08848), EC 3.1.1.5
   H2O + 2-Acyl-sn-glycero-3-phosphoglycerol (n-C16:0) <=> H+ + Hexadecanoate (n-C16:0) + Glycerophosphoglycerol  (cytosol)
   Genes: Sphingomonas_sp._MAG_02__testmultiplegenomes.RAST.CDS.1006

168. Lysophospholipase L2 2 acylglycerophosphoglycerol n C16 1 (R_rxn08849), EC 3.1.1.5
   H2O + 2-Acyl-sn-glycero-3-phosphoglycerol (n-C16:1) <=> H+ + Hexadecenoate (n-C16:1) + Glycerophosphoglycerol  (cytosol)
   Genes: Sphingomonas_sp._MAG_02__testmultiplegenomes.RAST.CDS.1006

169. Lysophospholipase L2 2 acylglycerophosphoglycerol n C18 0 (R_rxn08850), EC 3.1.1.5
   H2O + 2-Acyl-sn-glycero-3-phosphoglycerol (n-C18:0) <=> H+ + Octadecanoate (n-C18:0) + Glycerophosphoglycerol  (cytosol)
   Genes: Sphingomonas_sp._MAG_02__testmultiplegenomes.RAST.CDS.1006

170. Lysophospholipase L2 2 acylglycerophosphoglycerol n C18 1 (R_rxn08851), EC 3.1.1.5
   H2O + 2-Acyl-sn-glycero-3-phosphoglycerol (n-C18:1) <=> H+ + Glycerophosphoglycerol + Octadecenoate (n-C18:1)  (cytosol)
   Genes: Sphingomonas_sp._MAG_02__testmultiplegenomes.RAST.CDS.1006

171. fatty acid CoA ligase octadecenoate (R_rxn09448)
   ATP + Coenzyme A + Octadecenoate (n-C18:1) => Diphosphate + AMP + Octadecenoyl-CoA (n-C18:1CoA)  (cytosol)
   Genes: Sphingomonas_sp._MAG_02__testmultiplegenomes.RAST.CDS.366 or Sphingomonas_sp._MAG_02__testmultiplegenomes.RAST.CDS.2529 or Sphingomonas_sp._MAG_02__testmultiplegenomes.RAST.CDS.2114 or Sphingomonas_sp._MAG_02__testmultiplegenomes.RAST.CDS.3753 or Sphingomonas_sp._MAG_02__testmultiplegenomes.RAST.CDS.3638 or Sphingomonas_sp._MAG_02__testmultiplegenomes.RAST.CDS.574 or Sphingomonas_sp._MAG_02__testmultiplegenomes.RAST.CDS.2396 or Sphingomonas_sp._MAG_02__testmultiplegenomes.RAST.CDS.2397

172. fatty acid CoA ligase hexadecenoate peroxisomal (R_rxn09450)
   ATP + Coenzyme A + Hexadecenoate (n-C16:1) => Diphosphate + AMP + Hexadecenoyl-CoA (n-C16:1CoA)  (cytosol)
   Genes: Sphingomonas_sp._MAG_02__testmultiplegenomes.RAST.CDS.3753 or Sphingomonas_sp._MAG_02__testmultiplegenomes.RAST.CDS.3638 or Sphingomonas_sp._MAG_02__testmultiplegenomes.RAST.CDS.366 or Sphingomonas_sp._MAG_02__testmultiplegenomes.RAST.CDS.2529 or Sphingomonas_sp._MAG_02__testmultiplegenomes.RAST.CDS.2114 or Sphingomonas_sp._MAG_02__testmultiplegenomes.RAST.CDS.574 or Sphingomonas_sp._MAG_02__testmultiplegenomes.RAST.CDS.2396 or Sphingomonas_sp._MAG_02__testmultiplegenomes.RAST.CDS.2397

173. L Serine hydro lyase adding homocysteine (R_rxn00953), EC 4.2.1.22
   L-Homocysteine + L-Serine <=> H2O + L-Cystathionine  (cytosol)
   Genes: Sphingomonas_sp._MAG_02__testmultiplegenomes.RAST.CDS.2248

174. Cystathionine L homocysteine lyase deaminating (R_rxn00950), EC 4.4.1.8
   H2O + L-Cystathionine => Ammonium + Pyruvate + L-Homocysteine  (cytosol)
   Genes: Sphingomonas_sp._MAG_02__testmultiplegenomes.RAST.CDS.1113

175. Phosphatidylserine syntase n C14 0 (R_rxn09206), EC 2.7.8.8
   L-Serine + CDP-1,2-ditetradecanoylglycerol => 2 H+ + CMP + Phosphatidylserine (ditetradecanoyl, n-C14:0)  (cytosol)
   Genes: Sphingomonas_sp._MAG_02__testmultiplegenomes.RAST.CDS.1360

176. Phosphatidylserine decarboxylase n C14 0 (R_rxn09198), EC 4.1.1.65
   2 H+ + Phosphatidylserine (ditetradecanoyl, n-C14:0) => CO2 + Phosphatidylethanolamine (ditetradecanoyl, n-C14:0)  (cytosol)
   Genes: Sphingomonas_sp._MAG_02__testmultiplegenomes.RAST.CDS.1359 or Sphingomonas_sp._MAG_02__testmultiplegenomes.RAST.CDS.2652

177. Phosphatidylserine syntase n C14 1 (R_rxn09207), EC 2.7.8.8
   L-Serine + CDP-1,2-ditetradec-7-enoylglycerol => 2 H+ + CMP + Phosphatidylserine (ditetradec-7-enoyl, n-C14:1)  (cytosol)
   Genes: Sphingomonas_sp._MAG_02__testmultiplegenomes.RAST.CDS.1360

178. Phosphatidylserine decarboxylase n C14 1 (R_rxn09199), EC 4.1.1.65
   2 H+ + Phosphatidylserine (ditetradec-7-enoyl, n-C14:1) => CO2 + Phosphatidylethanolamine (ditetradec-7-enoyl, n-C14:1)  (cytosol)
   Genes: Sphingomonas_sp._MAG_02__testmultiplegenomes.RAST.CDS.2652 or Sphingomonas_sp._MAG_02__testmultiplegenomes.RAST.CDS.1359

179. Phosphatidylserine syntase n C16 1 (R_rxn09209), EC 2.7.8.8
   L-Serine + CDP-1,2-dihexadec-9-enoylglycerol => 2 H+ + CMP + Phosphatidylserine (dihexadec-9-enoyl, n-C16:1)  (cytosol)
   Genes: Sphingomonas_sp._MAG_02__testmultiplegenomes.RAST.CDS.1360

180. Phosphatidylserine decarboxylase n C16 1 (R_rxn09201), EC 4.1.1.65
   2 H+ + Phosphatidylserine (dihexadec-9-enoyl, n-C16:1) => CO2 + Phosphatidylethanolamine (dihexadec-9enoyl, n-C16:1)  (cytosol)
   Genes: Sphingomonas_sp._MAG_02__testmultiplegenomes.RAST.CDS.2652 or Sphingomonas_sp._MAG_02__testmultiplegenomes.RAST.CDS.1359

181. Phosphatidylserine syntase n C18 0 (R_rxn09210), EC 2.7.8.8
   L-Serine + CDP-1,2-dioctadecanoylglycerol => 2 H+ + CMP + Phosphatidylserine (dioctadecanoyl, n-C18:0)  (cytosol)
   Genes: Sphingomonas_sp._MAG_02__testmultiplegenomes.RAST.CDS.1360

182. Phosphatidylserine decarboxylase n C18 0 (R_rxn09202), EC 4.1.1.65
   2 H+ + Phosphatidylserine (dioctadecanoyl, n-C18:0) => CO2 + Phosphatidylethanolamine (dioctadecanoyl, n-C18:0)  (cytosol)
   Genes: Sphingomonas_sp._MAG_02__testmultiplegenomes.RAST.CDS.1359 or Sphingomonas_sp._MAG_02__testmultiplegenomes.RAST.CDS.2652

183. Phosphatidylserine syntase n C18 1 (R_rxn09211), EC 2.7.8.8
   L-Serine + CDP-1,2-dioctadec-11-enoylglycerol => 2 H+ + CMP + Phosphatidylserine (dioctadec-11-enoyl, n-C18:1)  (cytosol)
   Genes: Sphingomonas_sp._MAG_02__testmultiplegenomes.RAST.CDS.1360

184. Phosphatidylserine decarboxylase n C18 1 (R_rxn09203), EC 4.1.1.65
   2 H+ + Phosphatidylserine (dioctadec-11-enoyl, n-C18:1) => CO2 + Phosphatidylethanolamine (dioctadec-11-enoyl, n-C18:1)  (cytosol)
   Genes: Sphingomonas_sp._MAG_02__testmultiplegenomes.RAST.CDS.2652 or Sphingomonas_sp._MAG_02__testmultiplegenomes.RAST.CDS.1359

185. apolipoprotein N acyltransferase phosphatidylglycerol periplasm (R_rxn08120)
   alipp + Phosphatidylglycerol (dihexadecanoyl, n-C16:0) <=> H+ + lipp + 2-Acyl-sn-glycero-3-phosphoglycerol (n-C16:0)  (cytosol)
   Genes: Sphingomonas_sp._MAG_02__testmultiplegenomes.RAST.CDS.310

186. palmitoyl 1 acylglycerol 3 phosphate O acyltransferase (R_rxn10211), EC 2.3.1.51
   Palmitoyl-CoA (n-C16:0CoA) + 1-hexadecanoyl-sn-glycerol 3-phosphate => Coenzyme A + 1,2-dihexadecanoyl-sn-glycerol 3-phosphate  (cytosol)
   Genes: Sphingomonas_sp._MAG_02__testmultiplegenomes.RAST.CDS.3248

187. CDP diacylglycerol synthetase n C16 1 (R_rxn08310), EC 2.7.7.41
   CTP + 1,2-dihexadec-9-enoyl-sn-glycerol 3-phosphate => H+ + Diphosphate + CDP-1,2-dihexadec-9-enoylglycerol  (cytosol)
   Genes: Sphingomonas_sp._MAG_02__testmultiplegenomes.RAST.CDS.744

188. CDP diacylglycerol synthetase n C14 1 (R_rxn08308), EC 2.7.7.41
   CTP + 1,2-ditetradec-7-enoyl-sn-glycerol 3-phosphate => H+ + Diphosphate + CDP-1,2-ditetradec-7-enoylglycerol  (cytosol)
   Genes: Sphingomonas_sp._MAG_02__testmultiplegenomes.RAST.CDS.744

189. stearoyl 1 acylglycerol 3 phosphate O acyltransferase (R_rxn10213), EC 2.3.1.51
   H+ + Stearoyl-CoA (n-C18:0CoA) + 1-octadecanoyl-sn-glycerol 3-phosphate => Coenzyme A + 1,2-dioctadecanoyl-sn-glycerol 3-phosphate  (cytosol)
   Genes: Sphingomonas_sp._MAG_02__testmultiplegenomes.RAST.CDS.3248

190. CDP diacylglycerol synthetase n C18 0 (R_rxn08311), EC 2.7.7.41
   CTP + 1,2-dioctadecanoyl-sn-glycerol 3-phosphate => H+ + Diphosphate + CDP-1,2-dioctadecanoylglycerol  (cytosol)
   Genes: Sphingomonas_sp._MAG_02__testmultiplegenomes.RAST.CDS.744

191. myristoyl CoA hydrolase (R_rxn08441), EC 3.1.2.2
   H2O + Tetradecanoyl-CoA (n-C14:0CoA) => H+ + Coenzyme A + Tetradecanoate (n-C14:0)  (cytosol)
   Genes: Sphingomonas_sp._MAG_02__testmultiplegenomes.RAST.CDS.2360

192. myristoyl 1 acylglycerol 3 phosphate O acyltransferase (R_rxn10212), EC 2.3.1.51
   H+ + Tetradecanoyl-CoA (n-C14:0CoA) + 1-tetradecanoyl-sn-glycerol 3-phosphate => Coenzyme A + 1,2-ditetradecanoyl-sn-glycerol 3-phosphate  (cytosol)
   Genes: Sphingomonas_sp._MAG_02__testmultiplegenomes.RAST.CDS.3248

193. CDP diacylglycerol synthetase n C14 0 (R_rxn08307), EC 2.7.7.41
   CTP + 1,2-ditetradecanoyl-sn-glycerol 3-phosphate => H+ + Diphosphate + CDP-1,2-ditetradecanoylglycerol  (cytosol)
   Genes: Sphingomonas_sp._MAG_02__testmultiplegenomes.RAST.CDS.744

194. 3 Oxooctodecanoyl ACP malonyl acyl carrier protein C acyltransferase decarboxylating (R_rxn05460), EC 2.3.1.0
   Palmitoyl-ACP (n-C16:0ACP) + Malonyl-[acyl-carrier protein] => CO2 + ACP + 3ooctdecACP  (cytosol)
   Genes: Sphingomonas_sp._MAG_02__testmultiplegenomes.RAST.CDS.2646

195. 3 Hydroxyoctodecanoyl ACP NADP plus oxidoreductase (R_rxn05461), EC 1.1.1.0
   H+ + Nicotinamide adenine dinucleotide phosphate - reduced + 3ooctdecACP <=> Nicotinamide adenine dinucleotide phosphate + 3hoctdecACP  (cytosol)
   Genes: Sphingomonas_sp._MAG_02__testmultiplegenomes.RAST.CDS.2644

196. hydrogen ferredoxin oxidoreductase (R_rxn05759), EC 1.12.7.2, 1.12.99.-
   2 H+ + 2 Reduced ferredoxin <=> 2 Oxidized ferredoxin + Hydrogen  (cytosol)
   Genes: Sphingomonas_sp._MAG_02__testmultiplegenomes.RAST.CDS.3011 or Sphingomonas_sp._MAG_02__testmultiplegenomes.RAST.CDS.2888 or Sphingomonas_sp._MAG_02__testmultiplegenomes.RAST.CDS.2886

197. Ferredoxin NADP plus oxidoreductase (R_rxn05937), EC 1.18.1.2
   H+ + Nicotinamide adenine dinucleotide phosphate + Reduced ferredoxin => Nicotinamide adenine dinucleotide phosphate - reduced + Oxidized ferredoxin  (cytosol)
   Genes: Sphingomonas_sp._MAG_02__testmultiplegenomes.RAST.CDS.756

198. protein dithiol NADP plus oxidoreductase (R_rxn06526), EC 1.8.1.8
   Nicotinamide adenine dinucleotide phosphate + prodthl <=> H+ + Nicotinamide adenine dinucleotide phosphate - reduced + prodslfd  (cytosol)
   Genes: Sphingomonas_sp._MAG_02__testmultiplegenomes.RAST.CDS.618

199. GcpE protein nuclear gene for chloroplast product (R_rxn06991), EC 1.17.4.3
   2-C-methyl-D-erythritol 2,4-cyclodiphosphate + prodthl => H2O + 1-hydroxy-2-methyl-2-(E)-butenyl 4-diphosphate + prodslfd  (cytosol)
   Genes: unknown gene

200. N Acetyl D glucosamineanhydrousN Acetylmuramyl tripeptide amidase periplasm (R_rxn08073)
   H2O + N-Acetyl-D-glucosamine(anhydrous)N-Acetylmuramyl-tripeptide <=> L-alanine-D-glutamate-meso-2,6-diaminoheptanedioate + N-Acetyl-D-glucosamine(anhydrous)N-Acetylmuramic acid  (cytosol)
   Genes: Sphingomonas_sp._MAG_02__testmultiplegenomes.RAST.CDS.1890

201. anhydrous N Acetylmuramyl tripeptide amidase (R_rxn08123)
   H2O + 1,6-anhydrous-N-Acetylmuramyl-tripeptide <=> L-alanine-D-glutamate-meso-2,6-diaminoheptanedioate + 1,6-anhydrous-N-Acetylmuramate  (cytosol)
   Genes: Sphingomonas_sp._MAG_02__testmultiplegenomes.RAST.CDS.1890

202. anhydrous N Acetylmuramyl tetrapeptide amidase (R_rxn08124)
   H2O + 1,6-anhydrous-N-Acetylmuramyl-tetrapeptide <=> 1,6-anhydrous-N-Acetylmuramate + L-alanine-D-glutamate-meso-2,6-diaminoheptanedioate-D-alanine  (cytosol)
   Genes: Sphingomonas_sp._MAG_02__testmultiplegenomes.RAST.CDS.1890

203. 1 6 anhydrous N Acetylmuramate kinase (R_rxn08136)
   ATP + H2O + 1,6-anhydrous-N-Acetylmuramate => ADP + N-acetylmuramate 6-phosphate  (cytosol)
   Genes: Sphingomonas_sp._MAG_02__testmultiplegenomes.RAST.CDS.1236

204. 1 tetradecanoyl sn glycerol 3 phosphate O acyltransferase n C14 0 (R_rxn08084), EC 2.3.1.51
   H+ + Myristoyl-ACP (n-C14:0ACP) + 1-tetradecanoyl-sn-glycerol 3-phosphate => ACP + 1,2-ditetradecanoyl-sn-glycerol 3-phosphate  (cytosol)
   Genes: Sphingomonas_sp._MAG_02__testmultiplegenomes.RAST.CDS.3154 or Sphingomonas_sp._MAG_02__testmultiplegenomes.RAST.CDS.3248